2702.335 (emmamglass/bacterialvaginosis_interactions): Pyrimidine metabolism
Organism: Gardnerella vaginalis
38 reactions and 34 genes.
The model file names no subsystems; reactions are grouped by the subsystem or pathway that their identifiers have in BiGG, VMH, KEGG or MetaCyc, so a group may be only a fragment of its pathway.
Gene identifiers with a prefix, such as gva:HMPREF0424_0916, appear to be sequence matches in KEGG and can belong to other species.

1. ODCase (rxn38244_c), EC 4.1.1.23
   H+ + Orotidylic acid -> CO2 + UMP  (cytosol)
   Genes: gva:HMPREF0424_0916 or gva:HMPREF0424_0925

2. Rxnqt-4150 (rxn31059_c), EC 3.1.3.5
   H2O + UMP -> Uridine + Phosphate  (cytosol)
   Genes: bana:BARAN1_0251 or nmk:CHR53_23625

3. Uridine:Phosphate Alpha-D-Ribosyltransferase (rxn01366_c), EC 2.4.2.2, 2.4.2.3
   Phosphate + Uridine <-> Uracil + Ribose 1-phosphate  (cytosol)
   Genes: atm:ANT_25940

4. deoxyuridine:orthophosphate 2-deoxy-D-ribosyltransferase (rxn01799_c), EC 2.4.2.1, 2.4.2.23, 2.4.2.3
   Phosphate + Deoxyuridine <-> Uracil + deoxyribose-1-phosphate  (cytosol)
   Genes: atm:ANT_25940

5. UMP diphosphorylase (rxn29942_c), EC 2.4.2.9
   Uracil + PRPP -> PPi + H+ + UMP  (cytosol)
   Genes: gvg:HMPREF0421_20089

6. Ump Kinase (rxn32095_c), EC 2.7.4.14, 2.7.4.22, 2.7.4.4
   ATP + H+ + UMP <-> ADP + UDP  (cytosol)
   Genes: celh:GXP71_06300 or gva:HMPREF0424_0807

7. ATP:pseudouridine 5'-phosphotransferase (rxn02375_c), EC 2.7.1.83
   Pseudouridine + ATP <-> Pseudouridine 5'-phosphate + ADP + H+  (cytosol)
   Genes: gva:HMPREF0424_0317

8. Cytidine-5'-Monophosphate Phosphoribohydrolase (rxn15049_c), EC 3.2.2.10
   CMP + H2O <-> Cytosine + alpha-D-Ribose 5-phosphate  (cytosol)
   Genes: xpo:XPG1_2741

9. 5'-Nucleotidase (Dcmp) (rxn29952_c), EC 3.1.3.-, 3.1.3.5
   dCMP + H2O -> Deoxycytidine + Phosphate  (cytosol)
   Genes: bana:BARAN1_0251 or nmk:CHR53_23625

10. Cytidine-5'-Monophosphate Phosphohydrolase (rxn32982_c), EC 3.1.3.5, 3.1.3.91
   H2O + CMP -> Cytidine + Phosphate  (cytosol)
   Genes: bana:BARAN1_0251 or nmk:CHR53_23625

11. OPRT (rxn38243_c), EC 2.4.2.10
   PPi + H+ + Orotidylic acid <-> Orotate + PRPP  (cytosol)
   Genes: bla:BLA_0674 or gva:HMPREF0424_0921

12. (S)-dihydroorotate:quinone oxidoreductase (rxn31423_c), EC 1.3.5.2
   S-Dihydroorotate + Chinone <-> Quinol + Orotate  (cytosol)
   Genes: gva:HMPREF0424_0305

13. (S)-Dihydroorotate:Nad+ Oxidoreductase (rxn01361_c), EC 1.3.1.14, 1.3.3.2
   NAD + S-Dihydroorotate <-> NADH + H+ + Orotate  (cytosol)
   Genes: gva:HMPREF0424_0923

14. Dctp Deaminase (rxn32567_c), EC 3.5.4.13
   dCTP + H2O + H+ <-> dUTP + NH3  (cytosol)
   Genes: gva:HMPREF0424_1348

15. Dutp Pyrophosphatase (rxn32257_c), EC 3.6.1.19, 3.6.1.23
   H2O + dUTP -> PPi + 2 H+ + dUMP  (cytosol)
   Genes: gva:HMPREF0424_0703 or gva:HMPREF0424_0340 or cst:CLOST_0588

16. 5'-Nucleotidase (Dump) (rxn29956_c), EC 3.1.3.5
   dUMP + H2O -> Deoxyuridine + Phosphate  (cytosol)
   Genes: bana:BARAN1_0251 or nmk:CHR53_23625

17. ATP:dUMP phosphotransferase (rxn30447_c), EC 2.7.4.4, 2.7.4.9
   ATP + H+ + dUMP <-> ADP + dUDP  (cytosol)
   Genes: gva:HMPREF0424_1272

18. 2'-Deoxyuridine 5'-diphosphate:oxidized-thioredoxin (rxn30431_c), EC 1.17.4.1
   UDP + trdrd <-> dUDP + H2O + trdox  (cytosol)
   Genes: kcr:Kcr_0134 or gvg:HMPREF0421_21333 or gva:HMPREF0424_0177

19. Atp:Dudp Phosphotransferase (rxn01678_c), EC 2.7.4.6
   ATP + dUDP <-> ADP + dUTP  (cytosol)

20. Thioredoxin Reductase (Nadph) (rxn32758_c), EC 1.6.4.5, 1.8.1.9
   trdox + NADPH + H+ <-> trdrd + NADP  (cytosol)
   Genes: tpr:Tpau_2496 or sfu:Sfum_3874 or gva:HMPREF0424_0054 or ffa:FFWV33_10370

21. 2'-Deoxycytidine diphosphate:oxidized-thioredoxin 2'-oxidoreductase (rxn30430_c), EC 1.17.4.1
   CDP + trdrd <-> dCDP + H2O + trdox  (cytosol)
   Genes: kcr:Kcr_0134 or gvg:HMPREF0421_21333 or gva:HMPREF0424_0177

22. Cytidylate Kinase (rxn28376_c), EC 2.7.4.14, 2.7.4.25
   ATP + H+ + dCMP <-> ADP + dCDP  (cytosol)
   Genes: celh:GXP71_06300

23. 5,10-Methylenetetrahydrofolate:dUMP C-methyltransferase (rxn32556_c), EC 2.1.1.45
   5-10-Methylenetetrahydrofolate + dUMP -> dTMP + Dihydrofolate  (cytosol)
   Genes: gva:HMPREF0424_0404

24. 5'-nucleotidase (dTMP) (rxn29955_c), EC 3.1.3.35, 3.1.3.5
   dTMP + H2O -> Thymidine + Phosphate  (cytosol)
   Genes: bana:BARAN1_0251 or nmk:CHR53_23625

25. Thymidylate Kinase (rxn33672_c), EC 2.7.4.12, 2.7.4.13, 2.7.4.9
   ATP + H+ + dTMP <-> dTDP + ADP  (cytosol)
   Genes: gva:HMPREF0424_1272

26. Atp:Dtdp Phosphotransferase (rxn01512_c), EC 2.7.4.6
   ATP + dTDP <-> TTP + ADP  (cytosol)

27. CARBPSYN-RXN (rxn38060_c), EC 6.3.5.5
   H2O + 2 ATP + L-Glutamine + H2CO3 -> 2 ADP + Phosphate + L-Glutamate + 2 H+ + Carbamoylphosphate  (cytosol)
   Genes: gva:HMPREF0424_0918 or haxi:HAALTHF_04080n or gva:HMPREF0424_0917

28. ASPCARBTRANS-RXN (rxn35448_c), EC 2.1.3.2
   Carbamoylphosphate + L-Aspartate -> N-Carbamoyl-L-aspartate + Phosphate + H+  (cytosol)
   Genes: gva:HMPREF0424_0927

29. Dihydroorotase (rxn35449_c), EC 3.5.2.3
   H+ + N-Carbamoyl-L-aspartate <-> H2O + S-Dihydroorotate  (cytosol)
   Genes: gva:HMPREF0424_0926

30. Cytidylate Kinase (rxn27766_c), EC 2.7.4.14, 2.7.4.25
   ATP + CMP + H+ <-> ADP + CDP  (cytosol)
   Genes: celh:GXP71_06300

31. P1,P4-Bis(5'-Uridyl)-Tetraphosphate Uridylohydrolase (rxn00714_c), EC 3.6.1.17
   UppppU + H2O -> UTP + H+ + UMP  (cytosol)
   Genes: pas:Pars_2202

32. CTP aminohydrolase (rxn00407_c), EC 3.5.4.13
   H2O + CTP + H+ <-> NH3 + UTP  (cytosol)
   Genes: gva:HMPREF0424_1348

33. CTP synthase (rxn33242_c), EC 6.3.4.2
   H2O + ATP + L-Glutamine + UTP -> ADP + Phosphate + L-Glutamate + CTP + 2 H+  (cytosol)
   Genes: gva:HMPREF0424_0382

34. Utp:Ammonia Ligase (Adp-Forming) (rxn32058_c), EC 6.3.4.2
   ATP + NH3 + UTP -> ADP + Phosphate + CTP + 2 H+  (cytosol)
   Genes: gva:HMPREF0424_0382

35. 2',3'-Cyclic UMP 3'-nucleotidohydrolase (rxn19341_c), EC 3.1.4.16
   2',3'-Cyclic UMP + H2O <-> 3'-UMP + H+  (cytosol)
   Genes: nmk:CHR53_23625

36. 3'-nucleotidase (3'-UMP) (rxn17767_c), EC 3.1.3.6
   H2O + 3'-UMP -> Phosphate + Uridine  (cytosol)
   Genes: nmk:CHR53_23625

37. 2',3'-Cyclic CMP 3'-nucleotidohydrolase (rxn19340_c), EC 3.1.4.16
   2',3'-Cyclic CMP + H2O <-> 3'-CMP + H+  (cytosol)
   Genes: nmk:CHR53_23625

38. 3'-nucleotidase (3'-cMP) (rxn17766_c), EC 3.1.3.6
   H2O + 3'-CMP -> Phosphate + Cytidine  (cytosol)
   Genes: nmk:CHR53_23625